phenylacetate degradation I (aerobic) in an organism that the file does not name
Subsystem of halo_metacyc_kegg (Halo-GEM), a genome-scale metabolic model of an organism that the file does not name. It holds 9 reactions and 10 genes.

1. 3-hydroxyadipyl-CoA dehydrogenase, EC 1.1.1.35
   (3S)-hydroxyadipyl-CoA + NAD+ ⇌ 3-oxoadipyl-CoA + NADH + H+  (system)
   Genes: TD01GL003531
   Evidence: PMID 20660314

2. beta-ketoadipyl CoA thiolase;3-oxoadipyl-CoA thiolase;beta-ketoadipyl-CoA thiolase;succinyl-CoA:acetyl-CoA C-succinyltransferase, EC 2.3.1.174
   3-oxoadipyl-CoA + coenzyme A → acetyl-CoA + succinyl-CoA  (system)
   Genes: TD01GL003533

3. phenylacetate-CoA ligase;phenylacetyl-CoA ligase, EC 6.2.1.30
   ATP + coenzyme A + phenylacetate → AMP + phenylacetyl-CoA + diphosphate  (system)
   Genes: TD01GL003534

4. phenylacetyl-CoA 1,2-epoxidase;ring 1,2-phenylacetyl-CoA epoxidase, EC 1.14.13.149
   phenylacetyl-CoA + NADPH + oxygen + H+ → 2-(1,2-epoxy-1,2-dihydrophenyl)acetyl-CoA + NADP+ + H2O  (system)
   Genes: TD01GL003535 or TD01GL003536 or TD01GL003537 or TD01GL003539

5. 1,2-epoxyphenylacetyl-CoA isomerase, EC 5.3.3.18
   2-(1,2-epoxy-1,2-dihydrophenyl)acetyl-CoA ⇌ 2-oxepin-2(3H)-ylideneacetyl-CoA  (system)
   Genes: TD01GL003530

6. oxepin-CoA hydrolase, EC 3.3.2.12
   2-oxepin-2(3H)-ylideneacetyl-CoA + H2O → 3-oxo-5,6-didehydrosuberyl-CoA semialdehyde  (system)
   Genes: TD01GL003540

7. 3-oxo-5,6-dehydrosuberyl-CoA semialdehyde dehydrogenase, EC 1.2.1.91
   3-oxo-5,6-didehydrosuberyl-CoA semialdehyde + NADP+ + H2O → 3-oxo-5,6-didehydrosuberyl-CoA + NADPH + 2 H+  (system)
   Genes: TD01GL003540

8. 3-oxo-5,6-dehydrosuberyl-CoA thiolase;3-oxoacyl CoA thiolase;3-ketoacyl-CoA thiolase, peroxisomal, EC 2.3.1.223
   coenzyme A + 3-oxo-5,6-didehydrosuberyl-CoA → acetyl-CoA + trans-2,3-dehydroadipyl-coA  (system)
   Genes: TD01GL003533
   Evidence: PMID 20660314

9. 2,3-dehydroadipyl-CoA hydratase, EC 4.2.1.17
   (3S)-hydroxyadipyl-CoA ⇌ trans-2,3-dehydroadipyl-coA + H2O  (system)
   Genes: TD01GL003529